Co-Culture Model (esig626/Metabolic_Networks): N-Glycan Degradation
Organism: an organism or community that the file does not name
4 reactions.
The model file names no subsystems; reactions are grouped by the subsystem or pathway that their identifiers have in BiGG, VMH, KEGG or MetaCyc, so a group may be only a fragment of its pathway.

- 3 H2O + Reducing GlcNAc removed form of n2m2nmasn (w/o peptide) ⇌ 3 N-Acetyl-D-glucosamine + (alpha-D-mannosyl)2-beta-D-mannosyl-N-acetylglucosamine in the lysosome. Beta-N-acetylhexosaminidase, lysosomal, no gene assigned.
- 2 H2O + De-Fuc, reducing GlcNAc removed, de-Sia, de-Gal form of PA6 (w/o peptide linkage) ⇌ 2 N-Acetyl-D-glucosamine + (alpha-D-mannosyl)2-beta-D-mannosyl-N-acetylglucosamine in the lysosome. Beta-N-acetylhexosaminidase, lysosomal, no gene assigned.
- H2O + PA6 ⇌ L-Fucose + De-Fuc form of PA6 in the extracellular. Alpha-fucosidase, extracellular, no gene assigned.
- 2 H2O + De-Fuc, reducing GlcNAc removed form of PA6 (w/o peptide linkage) ⇌ 2 N-Acetylneuraminate + De-Fuc, reducing GlcNAc removed, de-Sia form of PA6 (w/o peptide linkage) in the lysosome. Sialidase, lysosomal, no gene assigned.